NT5008 (franciscozorrilla/melanie_screen_GEMs): Aromatic Compound degradation
Organism: an organism or community that the file does not name
6 reactions and 5 genes.
The model file names no subsystems; reactions are grouped by the subsystem or pathway that their identifiers have in BiGG, VMH, KEGG or MetaCyc, so a group may be only a fragment of its pathway.

- CoA + 4 H+ + O-Succinylbenzoyl-CoA <=> Succinyl-CoA + Benzoyl-CoA in the cytosol. Benzoylsuccinyl-CoA thiolase, no gene assigned.
- 4 H+ + Succinyl-CoA + Benzoate <=> Succinate + Benzoyl-CoA in the cytosol. Succinyl:benzoate CoA transferase, encoded by NZ_AAXG02000004_1_40.
- 4-Hydroxybenzoate + Succinyl-CoA <=> Succinate + 4 hydroxybenoyl CoA in the cytosol. Succinyl:4-hydroxybenzoate CoA transferase, encoded by NZ_AAXG02000004_1_40.
- 6 H+ + 4 hydroxybenoyl CoA + Ferredoxin (reduced form 4:2) => H2O + Benzoyl-CoA + Ferredoxin (oxidized form 4:2) in the cytosol. 4-hydroxybenzoylCoA reducatse, encoded by NZ_AAXG02000013_1_110 and NZ_AAXG02000013_1_111 and NZ_AAXG02000013_1_112.
- H2O + NAD+ + Benzaldehyde => 2 H+ + NADH + Benzoate in the cytosol. Benzaldehyde dehydrogenase (EC 1.2.1.29), encoded by NZ_AAXG02000032_1_198.
- H2O + NAD+ + 4-Hydroxybenzaldehyde => 4-Hydroxybenzoate + 2 H+ + NADH in the cytosol. VNDH 2 (EC 1.2.1.64), encoded by NZ_AAXG02000032_1_198.

Genes: NZ_AAXG02000013_1_110, NZ_AAXG02000013_1_111, NZ_AAXG02000013_1_112, NZ_AAXG02000032_1_198, NZ_AAXG02000004_1_40